Organism: Bos taurus
Category: Metabolite Pathway / Metabolic
Propagated by homology from SMP0015276

Summary:
Phosphatidylethanolamines (PE) are a class of phospholipids that incorporate a phosphoric acid headgroup into a diacylglycerol backbone. They are the second most abundant phospholipid in eukaryotic cell membranes, and contrary to phosphatidylcholine, it is concentrated with phosphatidylserine in the cell membrane's inner leaflet. In the visualization, all enzymes that are dark green in colour are membrane-localized. The first pathway synthesizes phosphatidylethanolamine from ethanolamine via the Kennedy pathway. First, the cytosol-localized enzyme choline/ethanolamine kinase catalyzes the conversion of choline into phosphocholine. Second, choline-phosphate cytidylyltransferase, localized to the endoplasmic reticulum membrane, catalyzes the conversion of phosphocholine to CDP-choline. Last, choline/ethanolaminephosphotransferase catalyzes phosphatidylcholine biosynthesis from CDP-choline. It requires either magnesium or manganese ions as cofactors. Phosphatidylethanolamine is also synthesized from phosphatidylserine at the mitochondrial inner membrane by phosphatidylserine decarboxylase. Phosphatidylserine, itself, is synthesized using a base-exchange reaction with phosphatidylcholine. This reaction is catalyzed by phosphatidylserine synthase which is located in the endoplasmic reticulum membrane.

Proteins:
Phosphatidylserine decarboxylase proenzyme, mitochondrial (PISD, Q58DH2); Ethanolamine-phosphate cytidylyltransferase (PCYT2, Q5EA75); Choline kinase alpha (CHKA, F1MI39); Phosphatidylserine synthase 1 (PTDSS1, Q2KHY9); Ethanolaminephosphotransferase 1 (SELENOI, Q17QM4)

Metabolites:
Adenosine diphosphate; Adenosine triphosphate; CDP-Ethanolamine; Carbon dioxide; Choline; Cytidine monophosphate; Cytidine triphosphate; DG(18:1(9Z)/20:4(8Z,11Z,14Z,17Z)/0:0); Ethanolamine; Hydrogen Ion; L-Serine; O-Phosphoethanolamine; PC(18:1(9Z)/20:4(8Z,11Z,14Z,17Z)); PE(18:1(9Z)/20:4(8Z,11Z,14Z,17Z)); PS(18:1(9Z)/20:4(8Z,11Z,14Z,17Z)); Pyrophosphate

Steps:
1. L-Serine + PC(18:1(9Z)/20:4(8Z,11Z,14Z,17Z)) => PS(18:1(9Z)/20:4(8Z,11Z,14Z,17Z)) + Choline; enzyme: Phosphatidylserine synthase 1 (PTDSS1); EC 2.7.8.-
2. Transport: PS(18:1(9Z)/20:4(8Z,11Z,14Z,17Z)) [Endoplasmic Reticulum Membrane] => PS(18:1(9Z)/20:4(8Z,11Z,14Z,17Z)) [Mitochondrial Inner Membrane]
3. PS(18:1(9Z)/20:4(8Z,11Z,14Z,17Z)) => Carbon dioxide + PE(18:1(9Z)/20:4(8Z,11Z,14Z,17Z)); enzyme: Phosphatidylserine decarboxylase proenzyme, mitochondrial (PISD)
4. Transport: PE(18:1(9Z)/20:4(8Z,11Z,14Z,17Z)) [Endoplasmic Reticulum Membrane] => PE(18:1(9Z)/20:4(8Z,11Z,14Z,17Z)) [Mitochondrial Inner Membrane]
5. Ethanolamine + Adenosine triphosphate => Adenosine diphosphate + Hydrogen Ion + O-Phosphoethanolamine; enzyme: Choline kinase alpha (CHKA); EC 2.7.1.82
6. Cytidine triphosphate + O-Phosphoethanolamine => CDP-Ethanolamine + Pyrophosphate; enzyme: Ethanolamine-phosphate cytidylyltransferase (PCYT2); EC 2.7.7.14
7. CDP-Ethanolamine + DG(18:1(9Z)/20:4(8Z,11Z,14Z,17Z)/0:0) => Cytidine monophosphate + PE(18:1(9Z)/20:4(8Z,11Z,14Z,17Z)); enzyme: Ethanolaminephosphotransferase 1 (SELENOI)

Linked pathways:
Phosphatidylcholine Biosynthesis via PC(18:1(9Z)/20:4(8Z,11Z,14Z,17Z))

References:
PMID 19393038, PMID 16305752, PMID 6859873

Pathway: Phosphatidylethanolamine Biosynthesis PE(18:1(9Z)/20:4(8Z,11Z,14Z,17Z)) (SMP0082427, PW083445)